Universal-model-MNXref-all (YunliEricHsieh/IMIC): Reactions with no subsystem (part 12 of 226)
Organism: an organism or community that the file does not name
64337 reactions.

2747. MNXR117573_c
   (S)-S-adenosyl-L-methionine + a carboxymethyluridine34 in tRNA <-> S-adenosyl-L-homocysteine + a 5-(2-methoxy-2-oxoethyl)uridine34 in tRNA  (cytosol)

2748. MNXR117574_c
   (S)-S-adenosyl-L-methionine + a cytidine1409 in 16S rRNA <-> S-adenosyl-L-homocysteine + a 2'-O-methylcytidine1409 in 16S rRNA  (cytosol)

2749. MNXR117575_c
   (S)-S-adenosyl-L-methionine + a cytidine1920 in 23S rRNA <-> S-adenosyl-L-homocysteine + a 2'-O-methylcytidine1920 in 23S rRNA  (cytosol)

2750. MNXR117576_c
   (S)-S-adenosyl-L-methionine + adenosine1067 in 23S rRNA <-> S-adenosyl-L-homocysteine + a 2-methyladenine37 in tRNA  (cytosol)

2751. MNXR117577_c
   2 (S)-S-adenosyl-L-methionine + 2 a reduced [2Fe-2S] ferredoxin + adenine2503 in 23S rRNA <-> S-adenosyl-L-homocysteine + 5'-deoxyadenosine + 8-methyladenine2503 in 23S rRNA + 2 an oxidized [2Fe-2S] ferredoxin + L-methionine  (cytosol)

2752. MNXR117578_c
   (S)-S-adenosyl-L-methionine + an adenine58 in tRNA <-> S-adenosyl-L-homocysteine + an N1-methyladenine58 in tRNA  (cytosol)

2753. MNXR117579_c
   2 (S)-S-adenosyl-L-methionine + an adenine57/adenine58 in tRNA <-> 2 S-adenosyl-L-homocysteine + N1-methyladenine57/N1-methyladenine58 in tRNA  (cytosol)

2754. MNXR117580_c
   (S)-S-adenosyl-L-methionine + an adenine9 in tRNA <-> S-adenosyl-L-homocysteine + N1-methyladenine9 in tRNA  (cytosol)

2755. MNXR117581_c
   (S)-S-adenosyl-L-methionine + an adenine22 in tRNA <-> S-adenosyl-L-homocysteine + N1-methyladenine22 in tRNA  (cytosol)

2756. MNXR117585_c
   (S)-S-adenosyl-L-methionine + a cytidine4 in tRNAPro <-> S-adenosyl-L-homocysteine + a 2'-O-methylcytidine4 in tRNAPro  (cytosol)

2757. MNXR117586_c
   (S)-S-adenosyl-L-methionine + a cytidine4 in tRNAGly <-> S-adenosyl-L-homocysteine + a 2'-O-methylcytidine4 in tRNAGly(GCC)  (cytosol)

2758. MNXR117587_c
   (S)-S-adenosyl-L-methionine + an adenosine4 in tRNAHis <-> S-adenosyl-L-homocysteine + a 2'-O-methyladenosine4 in tRNAHis  (cytosol)

2759. MNXR117588_c
   (S)-S-adenosyl-L-methionine + adenine37 in tRNA1val <-> S-adenosyl-L-homocysteine + an N6-methyladenine37 in tRNA1val  (cytosol)

2760. MNXR117756_c
   (S)-S-adenosyl-L-methionine + DIBOA beta-D-glucoside <-> H(+) + S-adenosyl-L-homocysteine + 4-O-methyl-DIBOA-glucoside  (cytosol)

2761. MNXR117789_c
   (S)-S-adenosyl-L-methionine + an N-terminal-(A/S/P)PK-[protein] <-> S-adenosyl-L-homocysteine + an N-terminal-N-methyl-(A/S/P)PK-[protein]  (cytosol)

2762. MNXR117790_c
   (S)-S-adenosyl-L-methionine + an N-terminal-N-methyl-(A/S/P)PK-[protein] <-> S-adenosyl-L-homocysteine + an N terminal N,N-dimethyl-(A/S)PK-[protein]  (cytosol)

2763. MNXR117791_c
   (S)-S-adenosyl-L-methionine + an N terminal N,N-dimethyl-(A/S)PK-[protein] <-> S-adenosyl-L-homocysteine + an N terminal N,N,N-trimethyl-(A/S)PK-[protein]  (cytosol)

2764. MNXR117811_c
   (S)-S-adenosyl-L-methionine + dTDP-4-dehydro-2,6-dideoxy-alpha-D-glucose <-> H(+) + S-adenosyl-L-homocysteine + dTDP-4-dehydro-3-C-methyl-2,6-dideoxy-alpha-D-glucose  (cytosol)

2765. MNXR117814_c
   (S)-S-adenosyl-L-methionine + 2-(all-trans-nonaprenyl)benzene-1,4-diol <-> H(+) + S-adenosyl-L-homocysteine + 2-methyl-6-all-trans-nonaprenylbenzene-1,4-diol  (cytosol)

2766. MNXR117945_c
   (S)-S-adenosyl-L-methionine + a guanine6 in tRNA <-> S-adenosyl-L-homocysteine + an N2-methylguanine6 in tRNA  (cytosol)

2767. MNXR117953_c
   3 (S)-S-adenosyl-L-methionine + an N-terminal-(A/S/P)PK-[protein] <-> 3 S-adenosyl-L-homocysteine + an N terminal N,N,N-trimethyl-(A/S)PK-[protein]  (cytosol)

2768. MNXR117954_c
   2 (S)-S-adenosyl-L-methionine + N-terminal L-prolyl-L-prolyl-L-lysine residue <-> 2 S-adenosyl-L-homocysteine + N-terminal N,N-dimethyl-L-prolyl-L-prolyl-L-lysyl residue  (cytosol)

2769. MNXR117955_c
   (S)-S-adenosyl-L-methionine + N-terminal L-prolyl-L-prolyl-L-lysine residue <-> S-adenosyl-L-homocysteine + N-terminal N-methyl-L-prolyl-L-prolyl-L-lysine residue  (cytosol)

2770. MNXR117956_c
   (S)-S-adenosyl-L-methionine + N-terminal N-methyl-L-prolyl-L-prolyl-L-lysine residue <-> S-adenosyl-L-homocysteine + N-terminal N,N-dimethyl-L-prolyl-L-prolyl-L-lysyl residue  (cytosol)

2771. MNXR117957_c
   (S)-S-adenosyl-L-methionine + Gentamicin A2 + O2 + L-glutamate <-> 2 H(+) + S-adenosyl-L-homocysteine + 2-oxoglutarate + Gentamicin A + H2O2  (cytosol)

2772. MNXR117958_c
   (S)-S-adenosyl-L-methionine + Gentamicin A <-> H(+) + S-adenosyl-L-homocysteine + Gentamicin X2  (cytosol)

2773. MNXR117959_c
   (S)-S-adenosyl-L-methionine + Gentamicin X2 <-> H(+) + S-adenosyl-L-homocysteine + geneticin  (cytosol)

2774. MNXR117964_c
   (S)-S-adenosyl-L-methionine + Gentamicin C2 <-> H(+) + S-adenosyl-L-homocysteine + Gentamicin C1  (cytosol)

2775. MNXR118014_c
   (S)-S-adenosyl-L-methionine + 3,20-dimethyl-1,2,21,22-tetradehydro-2,3,20,21-tetrahydrobotryococcene <-> H(+) + S-adenosyl-L-homocysteine + C33 botryococcene  (cytosol)

2776. MNXR118015_c
   (S)-S-adenosyl-L-methionine + C33 botryococcene <-> H(+) + S-adenosyl-L-homocysteine + a C34 botryococcenes  (cytosol)

2777. MNXR118026_c
   (S)-S-adenosyl-L-methionine + a pseudouridine54 in tRNA <-> S-adenosyl-L-homocysteine + an N1-methylpseudouridine54 in tRNA  (cytosol)

2778. MNXR118027_c
   (S)-S-adenosyl-L-methionine + an 18S rRNA pseudouridine1191 <-> S-adenosyl-L-homocysteine + an N1-methylpseudouridine54 in tRNA  (cytosol)

2779. MNXR118088_c
   (S)-S-adenosyl-L-methionine + 7,8-dihydroxycoumarin <-> H(+) + S-adenosyl-L-homocysteine + 7-hydroxy-8-methoxycoumarin  (cytosol)

2780. MNXR118108_c
   (S)-S-adenosyl-L-methionine + esculetin <-> H(+) + S-adenosyl-L-homocysteine + scopoletin  (cytosol)

2781. MNXR118109_c
   (S)-S-adenosyl-L-methionine + esculetin <-> H(+) + S-adenosyl-L-homocysteine + Isoscopoletin  (cytosol)

2782. MNXR118110_c
   (S)-S-adenosyl-L-methionine + Isoscopoletin <-> H(+) + S-adenosyl-L-homocysteine + Scoparone  (cytosol)

2783. MNXR118163_c
   (S)-S-adenosyl-L-methionine + demethylsulochrin <-> S-adenosyl-L-homocysteine + sulochrin  (cytosol)

2784. MNXR118185_c
   3 (S)-S-adenosyl-L-methionine + [fructose-bisphosphate aldolase]-lysine <-> 3 S-adenosyl-L-homocysteine + [Fructose-bisphosphate aldolase]-N6,N6,N6-trimethyl-L-lysine  (cytosol)

2785. MNXR118214_c
   (S)-S-adenosyl-L-methionine + rhamnosyl tetracyclic spinosyn pseudoaglycone <-> H(+) + S-adenosyl-L-homocysteine + 2'-O-methyl-rhamnosyl tetracyclic spinosyn pseudoaglycone  (cytosol)

2786. MNXR118215_c
   (S)-S-adenosyl-L-methionine + 2'-O-methyl-rhamnosyl tetracyclic spinosyn pseudoaglycone <-> H(+) + S-adenosyl-L-homocysteine + 2',3'-O-methyl-rhamnosyl tetracyclic spinosyn pseudoaglycone  (cytosol)

2787. MNXR118216_c
   (S)-S-adenosyl-L-methionine + 2',3'-O-methyl-rhamnosyl tetracyclic spinosyn pseudoaglycone <-> H(+) + S-adenosyl-L-homocysteine + 2',3',4'-O-methyl-rhamnosyl tetracyclic spinosyn pseudoaglycone  (cytosol)

2788. MNXR118226_c
   2 H(+) + dTDP-3-N-methylamino-4-oxo-2,3,6-trideoxy-alpha-D-glucose + S-adenosyl-L-homocysteine <-> (S)-S-adenosyl-L-methionine + dTDP-3-amino-2,3,6-trideoxy-D-threo-hexopyranos-4-ulose  (cytosol)

2789. MNXR117743_c
   dTDP-3-dehydro-4,6-dideoxy-alpha-D-glucose + 5'-deoxyadenosine + NH4(+) + L-methionine + Acceptor <-> (S)-S-adenosyl-L-methionine + dTDP-4-amino-4,6-dideoxy-alpha-D-glucose + a reduced unknown two electron carrier  (cytosol)

2790. MNXR118150_c
   (S)-S-adenosyl-L-methionine + a reduced unknown two electron carrier + hop-22(29)-ene <-> L-methionine + Adenosylhopane + Acceptor  (cytosol)

2791. MNXR104383_c
   H(+) + succinate + L-methionine <-> methanethiol + O-succinyl-L-homoserine  (cytosol)

2792. MNXR107204_c
   H(+) + hydrogen sulfide + H2O2 + formaldehyde <-> methanethiol + O2 + H2O  (cytosol)

2793. MNXR112155_c
   (Z)-2-aminobutenoic acid + methanethiol <-> L-methionine  (cytosol)

2794. MNXR105128_c
   4-methylsulfanyl-2-oxobutanoate + L-glutamine <-> L-methionine + L-glutamate  (cytosol)

2795. MNXR105129_c
   L-aspartate + 4-methylsulfanyl-2-oxobutanoate <-> oxaloacetate + L-methionine  (cytosol)

2796. MNXR105223_c
   H(+) + pyruvate + oxaloacetate + 2 H2O <-> heptanedioate + 3 O2  (cytosol)

2797. MNXR96667_c
   diphosphate + 6-carboxyhexanoyl-CoA + AMP <-> heptanedioate + ATP + CoA  (cytosol)

2798. MNXR106483_c
   diphosphate + oxaloacetate <-> CO2 + phosphoenolpyruvate + phosphate  (cytosol)

2799. MNXR103259_c
   sulfite + phosphoenolpyruvate <-> L-sulfolactyl phosphate  (cytosol)

2800. MNXR103258_c
   phosphate + (S)-3-sulfolactate <-> L-sulfolactyl phosphate + H2O  (cytosol)

2801. MNXR106631_c
   3-phosphonopyruvate <-> H(+) + phosphoenolpyruvate  (cytosol)

2802. MNXR107629_c
   pyruvate + Protein N(pi)-phospho-L-histidine <-> Protein histidine + phosphoenolpyruvate  (cytosol)

2803. MNXR107035_c
   Protein histidine + (2R)-2,3-bisphosphoglycerate <-> (2R)-3-phosphoglycerate + Protein N(tau)-phospho-L-histidine  (cytosol)

2804. MNXR100057_c
   D-glucopyranose 1-phosphate + (2R)-3-phospho-glyceroyl phosphate <-> D Glucose 1 6 bisphosphate + (2R)-3-phosphoglycerate  (cytosol)

2805. MNXR99845_c
   2 D-glucopyranose 1-phosphate <-> D-glucose + D Glucose 1 6 bisphosphate  (cytosol)

2806. MNXR101506_c
   D-glucose + (alpha-D-Glucosyl)-(alpha-D-mannosyl)8-beta-D-mannosyl-diacetylchitobiosyl-L-asparagine (protein) <-> (alpha-D-Glucosyl)2-(alpha-D-mannosyl)8-beta-D-mannosyl-diacetylchitobiosyl-L-asparagine (protein) + H2O  (cytosol)

2807. MNXR97927_c
   (2)[glucose-1,3]-mannose oligosaccharide + (alpha-D-mannosyl)7-beta-D-mannosyl-diacetylchitobiosyl-L-asparagine, isoform A (protein) <-> (alpha-D-Glucosyl)2-(alpha-D-mannosyl)8-beta-D-mannosyl-diacetylchitobiosyl-L-asparagine (protein) + H2O  (cytosol)

2808. MNXR101511_c
   D-glucose + (alpha-D-mannosyl)8-beta-D-mannosyl-diacetylchitobiosyl-L-asparagine (protein) <-> (alpha-D-Glucosyl)-(alpha-D-mannosyl)8-beta-D-mannosyl-diacetylchitobiosyl-L-asparagine (protein) + H2O  (cytosol)

2809. MNXR101379_c
   D-mannose + Glucosyl-(alpha-D-mannosyl)7-beta-D-mannosyl-diacetylchitobiosyl-L-asparagine, isoform B (protein) <-> (alpha-D-Glucosyl)-(alpha-D-mannosyl)8-beta-D-mannosyl-diacetylchitobiosyl-L-asparagine (protein) + H2O  (cytosol)

2810. MNXR101381_c
   D-mannose + Glucosyl-(alpha-D-mannosyl)7-beta-D-mannosyl-diacetylchitobiosyl-L-asparagine, isoform C (protein) <-> (alpha-D-Glucosyl)-(alpha-D-mannosyl)8-beta-D-mannosyl-diacetylchitobiosyl-L-asparagine (protein) + H2O  (cytosol)

2811. MNXR97926_c
   alpha-D-glucosyl-(1->3)-beta-D-mannose + (alpha-D-mannosyl)7-beta-D-mannosyl-diacetylchitobiosyl-L-asparagine, isoform A (protein) <-> (alpha-D-Glucosyl)-(alpha-D-mannosyl)8-beta-D-mannosyl-diacetylchitobiosyl-L-asparagine (protein) + H2O  (cytosol)

2812. MNXR102083_c
   D-glucose + Glycogen, structure 5 (glycogenin-2[1,4-Glc]) <-> Glycogen, structure 4 (glycogenin-1,6-{2[1,4-Glc], [1,4-Glc]}) + H2O  (cytosol)

2813. MNXR102084_c
   D-maltose + D-glucose <-> Starch, structure 2 (1,6-{2[1,4-Glc], [1,4-Glc]}) + H2O  (cytosol)

2814. MNXR95832_c
   8 D-glucose + Starch, structure 2 (1,6-{2[1,4-Glc], [1,4-Glc]}) <-> Starch, structure 1 (1,6-{7[1,4-Glc], 4[1,4-Glc]}) + 8 H2O  (cytosol)

2815. MNXR103497_c
   Maltodecaose + H2O <-> Maltononaose + D-glucose  (cytosol)

2816. MNXR103496_c
   Maltodecaose + H2O <-> Maltononaose + beta-D-fructose  (cytosol)

2817. MNXR158862_c
   maltoheptaose + 2 beta-D-fructose <-> Maltononaose + 2 H2O  (cytosol)

2818. MNXR158863_c
   maltoheptaose + 2 D-glucose <-> Maltononaose + 2 H2O  (cytosol)

2819. MNXR103479_c
   alpha-maltotriose + beta-D-fructose <-> alpha-maltotetraose + H2O  (cytosol)

2820. MNXR101708_c
   alpha-maltotetraose + alpha,alpha-trehalose <-> Maltotetraosyltrehalose + H2O  (cytosol)

2821. MNXR101713_c
   alpha-maltohexaose <-> Maltotetraosyltrehalose  (cytosol)

2822. MNXR101711_c
   alpha-maltotetraose <-> Maltosyltrehalose  (cytosol)

2823. MNXR101706_c
   D-maltose + alpha,alpha-trehalose <-> Maltosyltrehalose + H2O  (cytosol)

2824. MNXR103488_c
   alpha-maltopentaose + H2O <-> alpha-maltotetraose + beta-D-fructose  (cytosol)

2825. MNXR115096_c
   sucrose + alpha-maltotetraose <-> an alternan  (cytosol)

2826. MNXR129952_c
   keto-D-fructose + an alternan <-> sucrose + Dextran  (cytosol)

2827. MNXR115920_c
   sucrose + Acceptor <-> 3-dehydro-alpha-D-glucosyl beta-D-fructofuranoside + a reduced unknown two electron carrier  (cytosol)

2828. MNXR115234_c
   beta-D-fructose + 3-dehydro-D-glucose <-> 3-dehydro-alpha-D-glucosyl beta-D-fructofuranoside + H2O  (cytosol)

2829. MNXR174227_c
   keto-D-fructose + 3-dehydro-D-glucose <-> 3-dehydro-alpha-D-glucosyl beta-D-fructofuranoside + H2O  (cytosol)

2830. MNXR189402_c
   sucrose + A <-> AH2 + 3-dehydro-alpha-D-glucosyl beta-D-fructofuranoside  (cytosol)

2831. MNXR165435_c
   [cypemycin](1-18)-L-Cys-L-Leu-L-Val-L-Cys + A <-> C(3,19),S(21)-[cypemycin](1-18)-L-Ala-L-Leu-N-thioethenyl-L-valinamide + AH2 + hydrogen sulfide + CO2  (cytosol)

2832. MNXR165591_c
   AH2 + a 3-oxo-Delta(1)-steroid <-> A + a 3-oxosteroid  (cytosol)

2833. MNXR125633_c
   AH2 + 4-hydroxybenzoyl-CoA <-> benzoyl-CoA + A + H2O  (cytosol)

2834. MNXR106632_c
   2 benzoyl-CoA + L-ornithine <-> 2 H(+) + 2 CoA + N(2),N(5)-dibenzoyl-L-ornithine  (cytosol)

2835. MNXR107512_c
   2 H(+) + benzoyl-CoA + 3 malonyl-CoA <-> 3 CO2 + 2,4,6-trihydroxybenzophenone + 4 CoA  (cytosol)

2836. MNXR118441_c
   hyperxanthone E + diphosphate <-> dimethylallyl diphosphate + 2,4,6-trihydroxybenzophenone  (cytosol)

2837. MNXR100796_c
   dimethylallyl diphosphate <-> isopentenyl diphosphate  (cytosol)

2838. MNXR100430_c
   diphosphate + 3-hydroxy-farnesyl diphosphate <-> 3-hydroxy-geranyl diphsophate + isopentenyl diphosphate  (cytosol)

2839. MNXR97513_c
   diphosphate + 3-hydroxy-geranyl diphsophate <-> Methyl-3-hydroxyl diphosphate + isopentenyl diphosphate  (cytosol)

2840. MNXR97777_c
   CO2 + Methyl-3-hydroxyl diphosphate <-> (R)-5-diphosphomevalonate  (cytosol)

2841. MNXR146087_c
   ATP + (R)-5-phosphomevalonate <-> ADP + (R)-5-diphosphomevalonate  (cytosol)

2842. MNXR153392_c
   CO2 + ADP + isopentenyl diphosphate + phosphate <-> ATP + (R)-5-diphosphomevalonate  (cytosol)

2843. MNXR100875_c
   7 diphosphate + Di trans poly cis Undecaprenyl diphosphate <-> Trans trans cis Geranylgeranyl pyrophosphate + 7 isopentenyl diphosphate  (cytosol)

2844. MNXR107110_c
   diphosphate + neryl diphosphate <-> dimethylallyl diphosphate + isopentenyl diphosphate  (cytosol)

2845. MNXR103887_c
   diphosphate + (2Z,6E,10E)-geranylgeranyl diphosphate <-> (2E,6E)-farnesyl diphosphate + dimethylallyl diphosphate  (cytosol)

2846. MNXR107432_c
   (2E,6E)-farnesyl diphosphate + ATP <-> ADP + (2E,6E)-farnesyl triphosphate  (cytosol)

2847. MNXR107433_c
   (2E,6E)-farnesyl diphosphate <-> diphosphate + pentalenene  (cytosol)

2848. MNXR150636_c
   pentalenene + 2 a reduced ferredoxin [iron-sulfur] cluster + O2 <-> 2 an oxidized ferredoxin [iron-sulfur] cluster + Pentalen-13-ol + H2O  (cytosol)

2849. MNXR109633_c
   acetylene + a reduced ferredoxin [iron-sulfur] cluster + ATP + H2O <-> an oxidized ferredoxin [iron-sulfur] cluster + ADP + ethene + phosphate  (cytosol)

2850. MNXR109795_c
   2 a reduced ferredoxin [iron-sulfur] cluster + O2 + choline <-> 2 an oxidized ferredoxin [iron-sulfur] cluster + betaine aldehyde hydrate + H2O  (cytosol)

2851. MNXR109914_c
   2 a reduced ferredoxin [iron-sulfur] cluster + (2E)-4-hydroxy-3-methylbut-2-enyl diphosphate <-> 2 an oxidized ferredoxin [iron-sulfur] cluster + isopentenyl diphosphate + H2O  (cytosol)

2852. MNXR110106_c
   chlorophyllide a + an oxidized ferredoxin [iron-sulfur] cluster + 2 ADP + 2 phosphate <-> a reduced ferredoxin [iron-sulfur] cluster + 2 ATP + protochlorophyllide + 2 H2O  (cytosol)

2853. MNXR110670_c
   2 a reduced ferredoxin [iron-sulfur] cluster + all-trans-zeaxanthin + O2 <-> 2 an oxidized ferredoxin [iron-sulfur] cluster + all-trans-antheraxanthin + H2O  (cytosol)

2854. MNXR110671_c
   2 a reduced ferredoxin [iron-sulfur] cluster + all-trans-antheraxanthin + O2 <-> 2 an oxidized ferredoxin [iron-sulfur] cluster + all-trans-violaxanthin + H2O  (cytosol)

2855. MNXR110859_c
   2-methylpropanoyl-CoA + CO2 + 2 a reduced ferredoxin [iron-sulfur] cluster <-> 2 an oxidized ferredoxin [iron-sulfur] cluster + CoA + 3-methyl-2-oxobutanoate  (cytosol)

2856. MNXR111055_c
   2 a reduced ferredoxin [iron-sulfur] cluster + O2 + choline <-> 2 an oxidized ferredoxin [iron-sulfur] cluster + betaine aldehyde + 2 H2O  (cytosol)

2857. MNXR111146_c
   4 a reduced ferredoxin [iron-sulfur] cluster + spirilloxanthin + 2 O2 <-> 4 an oxidized ferredoxin [iron-sulfur] cluster + 2-oxospirilloxanthin + 3 H2O  (cytosol)

2858. MNXR111147_c
   4 a reduced ferredoxin [iron-sulfur] cluster + 2-oxospirilloxanthin + 2 O2 <-> 4 an oxidized ferredoxin [iron-sulfur] cluster + 2,2'-dioxospirilloxanthin + 3 H2O  (cytosol)

2859. MNXR111158_c
   4 a reduced ferredoxin [iron-sulfur] cluster + spheroidene + 2 O2 <-> 4 an oxidized ferredoxin [iron-sulfur] cluster + spheroiden-2-one + 3 H2O  (cytosol)

2860. MNXR111159_c
   4 a reduced ferredoxin [iron-sulfur] cluster + Hydroxyspheroidene + 2 O2 <-> 4 an oxidized ferredoxin [iron-sulfur] cluster + Hydroxyspheroidenone + 3 H2O  (cytosol)

2861. MNXR111179_c
   2 a reduced ferredoxin [iron-sulfur] cluster + O2 + all-trans-beta-carotene <-> 2 an oxidized ferredoxin [iron-sulfur] cluster + beta-cryptoxanthin + H2O  (cytosol)

2862. MNXR111180_c
   2 a reduced ferredoxin [iron-sulfur] cluster + beta-cryptoxanthin + O2 <-> 2 an oxidized ferredoxin [iron-sulfur] cluster + all-trans-zeaxanthin + H2O  (cytosol)

2863. MNXR111189_c
   2 a reduced ferredoxin [iron-sulfur] cluster + canthaxanthin + O2 <-> 2 an oxidized ferredoxin [iron-sulfur] cluster + Phoenicoxanthin + H2O  (cytosol)

2864. MNXR111193_c
   2 a reduced ferredoxin [iron-sulfur] cluster + Phoenicoxanthin + O2 <-> 2 an oxidized ferredoxin [iron-sulfur] cluster + all-trans-(3S,3'S)-astaxanthin + H2O  (cytosol)

2865. MNXR111435_c
   2 a reduced ferredoxin [iron-sulfur] cluster + alpha-Cryptoxanthin + O2 <-> 2 an oxidized ferredoxin [iron-sulfur] cluster + lutein + H2O  (cytosol)

2866. MNXR111778_c
   dimethylallyl diphosphate + 2 an oxidized ferredoxin [iron-sulfur] cluster + H2O <-> 2 a reduced ferredoxin [iron-sulfur] cluster + (2E)-4-hydroxy-3-methylbut-2-enyl diphosphate  (cytosol)

2867. MNXR112099_c
   3-methylbutanoyl-CoA + CO2 + 2 a reduced ferredoxin [iron-sulfur] cluster <-> 2 an oxidized ferredoxin [iron-sulfur] cluster + 4-methyl-2-oxopentanoate + CoA  (cytosol)

2868. MNXR112100_c
   (S)-3-methyl-2-oxopentanoate + 2 an oxidized ferredoxin [iron-sulfur] cluster + CoA <-> (2S)-2-methylbutanoyl-CoA + CO2 + 2 a reduced ferredoxin [iron-sulfur] cluster  (cytosol)

2869. MNXR107998_c
   (2E)-2-methylbut-2-enoyl-CoA + Reduced electron-transferring flavoprotein <-> (2S)-2-methylbutanoyl-CoA + Electron-transferring flavoprotein  (cytosol)

2870. MNXR108000_c
   Reduced acceptor + (2E)-2-methylbut-2-enoyl-CoA <-> (2S)-2-methylbutanoyl-CoA + Acceptor  (cytosol)

2871. MNXR108002_c
   (2S)-2-methylbutanoyl-CoA + Enzyme N6-(dihydrolipoyl)lysine <-> CoA + [Dihydrolipoyllysine-residue (2-methylpropanoyl)transferase] S-(2-methylbutanoyl)dihydrolipoyllysine  (cytosol)

2872. MNXR108745_c
   (S)-3-methyl-2-oxopentanoate + Enzyme N6-(lipoyl)lysine <-> CO2 + [Dihydrolipoyllysine-residue (2-methylpropanoyl)transferase] S-(2-methylbutanoyl)dihydrolipoyllysine  (cytosol)

2873. MNXR111210_c
   thiamine diphosphate + [Dihydrolipoyllysine-residue (2-methylpropanoyl)transferase] S-(2-methylbutanoyl)dihydrolipoyllysine <-> 2-Methyl-1-hydroxybutyl-ThPP + Enzyme N6-(lipoyl)lysine  (cytosol)

2874. MNXR145677_c
   4 H(+) + (S)-3-methyl-2-oxopentanoate + thiamine diphosphate <-> CO2 + 2-Methyl-1-hydroxybutyl-ThPP  (cytosol)

2875. MNXR180959_c
   (R)-lipoamide + 2-Methyl-1-hydroxybutyl-ThPP <-> 3 H(+) + thiamine diphosphate + S(8)-(2-methylbutanoyl)dihydrolipoamide  (cytosol)

2876. MNXR102421_c
   2-(1-hydroxyethyl)thiamine diphosphate <-> thiamine diphosphate + acetaldehyde  (cytosol)

2877. MNXR104756_c
   H(+) + thiamine phosphate + phosphate <-> thiamine diphosphate + H2O  (cytosol)

2878. MNXR104825_c
   thiamine triphosphate + H2O <-> H(+) + thiamine diphosphate + phosphate  (cytosol)

2879. MNXR104886_c
   H(+) + thiamine diphosphate + AMP <-> ATP + thiamine  (cytosol)

2880. MNXR104823_c
   thiamine phosphate + H2O <-> thiamine + phosphate  (cytosol)

2881. MNXR104898_c
   H(+) + ADP + thiamine phosphate <-> ATP + thiamine  (cytosol)

2882. MNXR104901_c
   H(+) + 4-amino-5-hydroxymethyl-2-methylpyrimidine + 5-(2-hydroxyethyl)-4-methylthiazole <-> thiamine + H2O  (cytosol)

2883. MNXR106347_c
   thiamine + O2 <-> H2O2 + thiamine(1+) aldehyde  (cytosol)

2884. MNXR106373_c
   H(+) + thiamine acetate + H2O2 <-> O2 + thiamine(1+) aldehyde + H2O  (cytosol)

2885. MNXR107328_c
   H(+) + thiamine acetate + 2 H2O2 <-> thiamine + 2 O2 + H2O  (cytosol)

2886. MNXR107785_c
   pyridine + thiamine <-> heteropyrithiamine + 5-(2-hydroxyethyl)-4-methylthiazole  (cytosol)

2887. MNXR100611_c
   H(+) + ADP + 4-methyl-5-(2-phosphooxyethyl)-thiazole <-> ATP + 5-(2-hydroxyethyl)-4-methylthiazole  (cytosol)

2888. MNXR107691_c
   pyruvate + D-glyceraldehyde 3-phosphate <-> 5-(2-hydroxyethyl)-4-methylthiazole  (cytosol)

2889. MNXR118975_c
   H(+) + 5-(hydroxymethyl)-2-methyl-4(1H)-pyrimidinone + 5-(2-hydroxyethyl)-4-methylthiazole <-> oxythiamine(1+) + H2O  (cytosol)

2890. MNXR137386_c
   CO2 + p-methylolphenol + 5-(2-hydroxyethyl)-4-methylthiazole <-> 1-deoxy-D-xylulose + L-cysteine + L-tyrosine  (cytosol)

2891. MNXR107226_c
   4-hydroxy-L-threonine + 1-deoxy-D-xylulose <-> pyridoxine  (cytosol)

2892. MNXR103362_c
   H(+) + ADP + pyridoxine 5'-phosphate <-> ATP + pyridoxine  (cytosol)

2893. MNXR103366_c
   H(+) + pyridoxal + NADPH <-> pyridoxine + NADP(+)  (cytosol)

2894. MNXR107224_c
   isopyridoxal + H2O2 <-> pyridoxine + O2  (cytosol)

2895. MNXR109877_c
   2-oxobutanoate + alanine + glycolaldehyde <-> pyridoxine  (cytosol)

2896. MNXR110853_c
   Reduced acceptor + isopyridoxal <-> pyridoxine + Acceptor  (cytosol)

2897. MNXR116169_c
   isopyridoxal + a reduced unknown two electron carrier <-> pyridoxine + Acceptor  (cytosol)

2898. MNXR118728_c
   2'-hydroxypyridoxol + a reduced unknown two electron carrier <-> pyridoxine + Acceptor + H2O  (cytosol)

2899. MNXR131830_c
   D-glucose + pyridoxine <-> 5'-O-beta-D-glucosylpyridoxine + H2O  (cytosol)

2900. MNXR152074_c
   H(+) + UDP + 5'-O-beta-D-glucosylpyridoxine <-> UDP-alpha-D-glucose + pyridoxine  (cytosol)

2901. MNXR143413_c
   2 UDP + Thermotoga maritima glycolipid 1 + 3 sulfaniumyl group <-> 2 UDP-alpha-D-glucose + 2 palmitoyl-[acyl-carrier protein] (OLD) + glycerol + Decanoyl-ACP (n-C10:0ACP)  (cytosol)

2902. MNXR143414_c
   2 UDP + Thermotoga maritima glycolipid 2 + 2 sulfaniumyl group <-> 2 UDP-alpha-D-glucose + 2 palmitoyl-[acyl-carrier protein] (OLD) + glycerol  (cytosol)

2903. MNXR143423_c
   UDP + Dolichyl beta-D-glucosyl phosphate <-> UDP-alpha-D-glucose + Dolichol phosphate  (cytosol)

2904. MNXR143424_c
   10 UDP + Dolichyl beta-D-glucosyl phosphate, human liver homolog <-> 10 UDP-alpha-D-glucose + Dolichol phosphate, human liver homolog  (cytosol)

2905. MNXR143425_c
   10 UDP + Dolichyl beta-D-glucosyl phosphate, human uterine homolog <-> 10 UDP-alpha-D-glucose + Dolichol phosphate, human uterine homolog  (cytosol)

2906. MNXR143434_c
   UDP + Glucocerebroside (homo sapiens) <-> Ceramide (homo sapiens) + UDP-alpha-D-glucose  (cytosol)

2907. MNXR138063_c
   Ceramide (homo sapiens) + H2O <-> sphing-4-enine + Rtotal c  (cytosol)

2908. MNXR103720_c
   sphing-4-enine + alpha-D-galactose <-> beta-D-galactosyl-(1<->1)-sphing-4-enine + H2O  (cytosol)

2909. MNXR147465_c
   H(+) + UDP + beta-D-galactosyl-(1<->1)-sphing-4-enine <-> UDP-alpha-D-galactose + sphing-4-enine  (cytosol)

2910. MNXR144428_c
   UDP + procollagen 5-(D-galactosyloxy)-L-lysine <-> UDP-alpha-D-galactose + (5R)-5-hydroxy-L-lysine  (cytosol)

2911. MNXR144518_c
   UDP + 5-(D-Galactosyloxy)-L-lysine-procollagen <-> UDP-alpha-D-galactose + 5-Hydroxylysine  (cytosol)

2912. MNXR144933_c
   H(+) + UTP + alpha-D-galactose 1-phosphate <-> diphosphate + UDP-alpha-D-galactose  (cytosol)

2913. MNXR145276_c
   H(+) + UDP + galactinol <-> UDP-alpha-D-galactose + myo-inositol  (cytosol)

2914. MNXR145753_c
   UDP + T antigen (core 1) <-> UDP-alpha-D-galactose + N-Acetyl-alpha-D-galactosaminyl-polypeptide  (cytosol)

2915. MNXR146683_c
   UDP-alpha-D-galactofuranose <-> UDP-alpha-D-galactose  (cytosol)

2916. MNXR146685_c
   3 H(+) + 2 NADH + UDP-alpha-D-galacturonate <-> UDP-alpha-D-galactose + 2 NAD(+) + H2O  (cytosol)

2917. MNXR146686_c
   UDP-alpha-D-galactose + H2O <-> 2 H(+) + UMP + alpha-D-galactose 1-phosphate  (cytosol)

2918. MNXR109725_c
   UMP + di-trans-octa-cis-undecaprenyl diphospho-N-acetyl-alpha-D-muramoyl-L-alanyl-D-glutamyl-meso-2,6-diaminopimeloyl-D-alanyl-D-alanine <-> UDP-N-acetyl-alpha-D-muramoyl-L-alanyl-gamma-D-glutamyl-meso-2,6-diaminopimeloyl-D-alanyl-D-alanine + di-trans,octa-cis-undecaprenyl phosphate  (cytosol)

2919. MNXR116659_c
   UMP + decaprenyl-diphospho-N-acetylmuramoyl-pentapeptide <-> UDP-N-acetyl-alpha-D-muramoyl-L-alanyl-gamma-D-glutamyl-meso-2,6-diaminopimeloyl-D-alanyl-D-alanine + trans,octa-cis-decaprenyl phosphate  (cytosol)

2920. MNXR145901_c
   H(+) + UMP + Undecaprenyl-diphospho-N-acetylmuramoyl-L-alanyl-D-glutamyl-meso-2,6-diaminopimeloyl-D-alanyl-D-alanine <-> UDP-N-acetyl-alpha-D-muramoyl-L-alanyl-gamma-D-glutamyl-meso-2,6-diaminopimeloyl-D-alanyl-D-alanine + Undecaprenyl phosphate  (cytosol)

2921. MNXR146695_c
   D-alanyl-D-alanine + UDP-N-acetyl-alpha-D-muramoyl-L-alanyl-gamma-D-glutamyl-meso-2,6-diaminoheptanedioate + ATP <-> H(+) + ADP + UDP-N-acetyl-alpha-D-muramoyl-L-alanyl-gamma-D-glutamyl-meso-2,6-diaminopimeloyl-D-alanyl-D-alanine + phosphate  (cytosol)

2922. MNXR150441_c
   D-alanine + UDP-N-acetylmuramoyl-L-alanyl-D-gamma-glutamyl-meso-2,6-diaminopimeloyl-D-alanine <-> 4 H(+) + UDP-N-acetyl-alpha-D-muramoyl-L-alanyl-gamma-D-glutamyl-meso-2,6-diaminopimeloyl-D-alanyl-D-alanine + H2O  (cytosol)

2923. MNXR100952_c
   4-Amino-4-deoxy-L-arabinose modified core oligosaccharide lipid A (G. metallireducens, variant 1) + Undecaprenyl phosphate <-> Heptosyl-glucosyl-heptosyl-heptosyl-kdo2-lipidA + Undecaprenyl phosphate-4-amino-4-deoxy-L-arabinose  (cytosol)

2924. MNXR100608_c
   ADP-L-glycero-beta-D-manno-heptose + Glucosyl-heptosyl-heptosyl-kdo2-lipidA <-> Heptosyl-glucosyl-heptosyl-heptosyl-kdo2-lipidA + ADP  (cytosol)

2925. MNXR100953_c
   4-Amino-4-deoxy-L-arabinose modified core oligosaccharide lipid A (G. metallireducens, variant 2) + Undecaprenyl phosphate <-> Heptosyl-glucosyl-heptosyl-heptosyl-kdo2-lipidA (glucosediamine) + Undecaprenyl phosphate-4-amino-4-deoxy-L-arabinose  (cytosol)

2926. MNXR100609_c
   ADP-L-glycero-beta-D-manno-heptose + Glucosyl-heptosyl-heptosyl-kdo2-lipidA (glucosediamine) <-> Heptosyl-glucosyl-heptosyl-heptosyl-kdo2-lipidA (glucosediamine) + ADP  (cytosol)

2927. MNXR105134_c
   H(+) + UDP + Undecaprenyl phosphate-4-amino-4-deoxy-L-arabinose <-> UDP-4-amino-4-deoxy-beta-L-arabinose + Undecaprenyl phosphate  (cytosol)

2928. MNXR105074_c
   UDP-beta-L-threo-pentopyranos-4-ulose + L-glutamate <-> UDP-4-amino-4-deoxy-beta-L-arabinose + 2-oxoglutarate  (cytosol)

2929. MNXR121595_c
   H(+) + UDP-aravonose + ADP + phosphate <-> UDP-4-amino-4-deoxy-beta-L-arabinose + 2-oxoglutarate + ATP  (cytosol)

2930. MNXR123124_c
   a tetrahydrofolate + UDP-4-deoxy-4-formamido-beta-L-arabinose <-> UDP-4-amino-4-deoxy-beta-L-arabinose + an N10-formyltetrahydrofolate  (cytosol)

2931. MNXR144604_c
   (6S)-10-formyltetrahydrofolate + UDP-4-amino-4-deoxy-beta-L-arabinose <-> H(+) + (6S)-5,6,7,8-tetrahydrofolate + UDP-4-deoxy-4-formamido-beta-L-arabinose  (cytosol)

2932. MNXR143484_c
   (6S)-5,6,7,8-tetrahydrofolate + Methyl-Co(III) corrinoid protein <-> (6S)-5-methyl-5,6,7,8-tetrahydrofolate + Co(I) corrinoid protein  (cytosol)

2933. MNXR137388_c
   (6S)-10-formyltetrahydrofolate + ATP + 2 H2O <-> H(+) + (6S)-5-methyl-5,6,7,8-tetrahydrofolate + ADP + O2 + phosphate  (cytosol)

2934. MNXR138239_c
   (6R)-5,10-methylene-5,6,7,8-tetrahydrofolate + 5,6,7,8-tetrahydrobiopterin <-> (6S)-5-methyl-5,6,7,8-tetrahydrofolate + (6R)-L-erythro-6,7-dihydrobiopterin  (cytosol)

2935. MNXR141555_c
   (6R)-5,10-methylene-5,6,7,8-tetrahydrofolate + menadiol <-> (6S)-5-methyl-5,6,7,8-tetrahydrofolate + menadione  (cytosol)

2936. MNXR141867_c
   (6R)-5,10-methylene-5,6,7,8-tetrahydrofolate + FADH2 <-> H(+) + (6S)-5-methyl-5,6,7,8-tetrahydrofolate + FAD  (cytosol)

2937. MNXR142153_c
   (6R)-5,10-methylene-5,6,7,8-tetrahydrofolate + a reduced ferredoxin [iron-sulfur] cluster <-> (6S)-5-methyl-5,6,7,8-tetrahydrofolate + an oxidized ferredoxin [iron-sulfur] cluster  (cytosol)

2938. MNXR145582_c
   (6S)-5,6,7,8-tetrahydrofolate + L-methionine <-> (6S)-5-methyl-5,6,7,8-tetrahydrofolate + L-homocysteine  (cytosol)

2939. MNXR145716_c
   H(+) + NADH + (6R)-5,10-methylene-5,6,7,8-tetrahydrofolate <-> (6S)-5-methyl-5,6,7,8-tetrahydrofolate + NAD(+)  (cytosol)

2940. MNXR145718_c
   H(+) + (6R)-5,10-methylene-5,6,7,8-tetrahydrofolate + NADPH <-> (6S)-5-methyl-5,6,7,8-tetrahydrofolate + NADP(+)  (cytosol)

2941. MNXR157466_c
   Pentaglutamylfolate(5-methyl-THF) + 4 ADP + 4 phosphate <-> (6S)-5-methyl-5,6,7,8-tetrahydrofolate + 4 ATP + 4 L-glutamate  (cytosol)

2942. MNXR158815_c
   (S)-S-adenosyl-L-methionine + (6S)-5,6,7,8-tetrahydrofolate <-> H(+) + S-adenosyl-L-homocysteine + (6S)-5-methyl-5,6,7,8-tetrahydrofolate  (cytosol)

2943. MNXR118227_c
   dTDP-3-N-methylamino-4-oxo-2,3,6-trideoxy-alpha-D-glucose + (S)-S-adenosyl-L-methionine <-> dTDP-3-N,N-dimethylamino-2,3,6-trideoxy-4-keto-D-glucose + S-adenosyl-L-homocysteine  (cytosol)

2944. MNXR114349_c
   dTDP-3-N,N-dimethylamino-4-oxo-2,3,6-trideoxy-L-allose <-> dTDP-3-N,N-dimethylamino-2,3,6-trideoxy-4-keto-D-glucose  (cytosol)

2945. MNXR118267_c
   (S)-S-adenosyl-L-methionine + thiobenzoate <-> H(+) + S-adenosyl-L-homocysteine + S-Methyl benzenecarbothioate  (cytosol)

2946. MNXR118268_c
   (S)-S-adenosyl-L-methionine + thiophenol <-> H(+) + S-adenosyl-L-homocysteine + thioanisole  (cytosol)

2947. MNXR118269_c
   (S)-S-adenosyl-L-methionine + 2-Furanmethanethiol <-> H(+) + S-adenosyl-L-homocysteine + furfuryl methyl sulfide  (cytosol)

2948. MNXR118301_c
   (S)-S-adenosyl-L-methionine + deacetylisoipecoside <-> 2 H(+) + S-adenosyl-L-homocysteine + 6-O-Methyldeacetylisoipecoside  (cytosol)

2949. MNXR118303_c
   (S)-S-adenosyl-L-methionine + 6-O-Methyl-N-deacetylisoipecoside aglycon <-> S-adenosyl-L-homocysteine + 6,7-O,O-dimethyl-N-deacetylisoipecoside aglycon  (cytosol)

2950. MNXR118306_c
   7'-O-Dmethylcephaeline + (S)-S-adenosyl-L-methionine <-> H(+) + cephaeline + S-adenosyl-L-homocysteine  (cytosol)

2951. MNXR109923_c
   cephaeline <-> Protoemetine  (cytosol)

2952. MNXR109921_c
   Protoemetine <-> deacetylisoipecoside  (cytosol)

2953. MNXR109806_c
   dopamine + secologanin <-> deacetylisoipecoside + H2O  (cytosol)

2954. MNXR109919_c
   deacetylisoipecoside <-> Demethylisoalangiside  (cytosol)

2955. MNXR109920_c
   Isoalangiside <-> Demethylisoalangiside  (cytosol)

2956. MNXR109922_c
   Protoemetine <-> emetine  (cytosol)

2957. MNXR118307_c
   cephaeline + (S)-S-adenosyl-L-methionine <-> H(+) + S-adenosyl-L-homocysteine + emetine  (cytosol)

2958. MNXR118319_c
   (S)-S-adenosyl-L-methionine + 3-O-acetyl-4'-O-demethylpapaveroxine <-> H(+) + S-adenosyl-L-homocysteine + 3-O-acetylpapaveroxine  (cytosol)

2959. MNXR118341_c
   (S)-S-adenosyl-L-methionine + 3',5-dihydroxy-3,4',7-trimethoxyflavone <-> H(+) + S-adenosyl-L-homocysteine + 5-hydroxy-3,7,3',4'-tetramethoxyflavone  (cytosol)

2960. MNXR118344_c
   (S)-S-adenosyl-L-methionine + 2'-hydroxy 3,7,4'-trimethylquercetin <-> H(+) + S-adenosyl-L-homocysteine + 2'-hydroxy 3,7,3',4'-tetramethylquercetin  (cytosol)

2961. MNXR118349_c
   (S)-S-adenosyl-L-methionine + 3,7,4'-trimethylquercetin 2'-O-beta-D-glucoside <-> H(+) + S-adenosyl-L-homocysteine + 3,7,3',4'-tetramethylquercetin 2'-O-beta-D-glucoside  (cytosol)

2962. MNXR118350_c
   casticin + (S)-S-adenosyl-L-methionine <-> H(+) + S-adenosyl-L-homocysteine + Artemetin  (cytosol)

2963. MNXR118352_c
   (S)-S-adenosyl-L-methionine + 2'-hydroxy 3,6,7,4'-tetramethylquercetagetin <-> H(+) + S-adenosyl-L-homocysteine + 2'-hydroxy 3,6,7,3',4'-pentamethylquercetagetin  (cytosol)

2964. MNXR118354_c
   (S)-S-adenosyl-L-methionine + 2'-hydroxy 3,6,7,4'-tetramethylquercetagetin 3'-O-beta-D-glucoside <-> H(+) + S-adenosyl-L-homocysteine + 3,6,7,2',4'-pentamethylquercetagetin 3'-O-beta-D-glucoside  (cytosol)

2965. MNXR118357_c
   H(+) + casticin + S-adenosyl-L-homocysteine <-> (S)-S-adenosyl-L-methionine + 3',4',5-trihydroxy-3,6,7-trimethoxyflavone  (cytosol)

2966. MNXR118153_c
   (S)-S-adenosyl-L-methionine + methylcob(III)alamin + bacteriohopanetetrol <-> 5'-deoxyadenosine + 2-methylbacteriohopanetetrol + cob(III)alamin + L-methionine  (cytosol)

2967. MNXR118155_c
   (S)-S-adenosyl-L-methionine + tetrahymanol + methylcob(III)alamin <-> 5'-deoxyadenosine + cob(III)alamin + L-methionine + 2-methyltetrahymanol  (cytosol)

2968. MNXR118156_c
   (S)-S-adenosyl-L-methionine + methylcob(III)alamin + hopan-22-ol <-> 5'-deoxyadenosine + cob(III)alamin + L-methionine + 2-methyldiplopterol  (cytosol)

2969. MNXR118355_c
   3 (S)-S-adenosyl-L-methionine + magnesium-protoporphyrin IX 13-monomethyl ester + H2O <-> 3 5'-deoxyadenosine + 3 L-methionine + 3,8-divinyl protochlorophyllide a  (cytosol)

2970. MNXR118608_c
   5'-deoxyadenosine + phosphate <-> adenine + 5-deoxy-alpha-D-ribose 1-phosphate  (cytosol)

2971. MNXR113550_c
   alpha-D-ribose 1-methylphosphonate 5-triphosphate + adenine <-> methylphosphonate + ATP  (cytosol)

2972. MNXR113556_c
   H(+) + methylphosphonate + hydrogencarbonate <-> 2-hydroxyethylphosphonate + O2  (cytosol)

2973. MNXR112353_c
   H(+) + NADPH + phosphonoacetaldehyde <-> 2-hydroxyethylphosphonate + NADP(+)  (cytosol)

2974. MNXR112356_c
   H(+) + formate + hydroxymethylphosphonate <-> 2-hydroxyethylphosphonate + O2  (cytosol)

2975. MNXR112901_c
   H(+) + NADH + phosphonoacetaldehyde <-> 2-hydroxyethylphosphonate + NAD(+)  (cytosol)

2976. MNXR117286_c
   CO2 + succinate + 1,2-dihydroxyethylphosphonate <-> 2-oxoglutarate + 2-hydroxyethylphosphonate + O2  (cytosol)

2977. MNXR135410_c
   AH2 + phosphonoacetaldehyde <-> 2-hydroxyethylphosphonate + A  (cytosol)

2978. MNXR163875_c
   CTP + 2-hydroxyethylphosphonate <-> diphosphate + cytidine 5'-{[hydroxy(2-hydroxyethyl)phosphonoyl]phosphate}  (cytosol)

2979. MNXR122582_c
   2 (S)-S-adenosyl-L-methionine + a reduced unknown two electron carrier + cytidine 5'-{[hydroxy(2-hydroxyethyl)phosphonoyl]phosphate} <-> S-adenosyl-L-homocysteine + 5'-deoxyadenosine + L-methionine + cytidine 5'-{[hydroxy(2-hydroxypropyl)phosphonoyl]phosphate} + Acceptor  (cytosol)

2980. MNXR118368_c
   (S)-S-adenosyl-L-methionine + 2'-hydroxy 3,6,7,4'-tetramethylquercetagetin <-> H(+) + S-adenosyl-L-homocysteine + 3,6,7,2',4'-pentamethylquercetagetin  (cytosol)

2981. MNXR118387_c
   (S)-S-adenosyl-L-methionine + Obtusifoliol <-> H(+) + S-adenosyl-L-homocysteine + 4alpha,14alpha-dimethyl-porifersta-8,25(27)-dienol  (cytosol)

2982. MNXR118390_c
   (S)-S-adenosyl-L-methionine + quercetagetin <-> H(+) + S-adenosyl-L-homocysteine + patuletin  (cytosol)

2983. MNXR118391_c
   (S)-S-adenosyl-L-methionine + quercetagetin 7-O-glucoside <-> H(+) + S-adenosyl-L-homocysteine + patulitrin  (cytosol)

2984. MNXR118393_c
   (S)-S-adenosyl-L-methionine + patuletin <-> H(+) + S-adenosyl-L-homocysteine + eupatolitin  (cytosol)

2985. MNXR118396_c
   (S)-S-adenosyl-L-methionine + quercetin <-> S-adenosyl-L-homocysteine + rhamnetin  (cytosol)

2986. MNXR118400_c
   (S)-S-adenosyl-L-methionine + myricetin <-> S-adenosyl-L-homocysteine + 7-O-methylmyricetin  (cytosol)

2987. MNXR118401_c
   (S)-S-adenosyl-L-methionine + 7-O-methylmyricetin <-> H(+) + S-adenosyl-L-homocysteine + 7,4'-dimethylmyricetin  (cytosol)

2988. MNXR118402_c
   (S)-S-adenosyl-L-methionine + myricetin <-> S-adenosyl-L-homocysteine + 3-O-methylmyricetin  (cytosol)

2989. MNXR118403_c
   (S)-S-adenosyl-L-methionine + laricitrin <-> H(+) + S-adenosyl-L-homocysteine + 3,3'-dimethylmyricetin  (cytosol)

2990. MNXR118404_c
   (S)-S-adenosyl-L-methionine + laricitrin <-> H(+) + S-adenosyl-L-homocysteine + 3',4'-dimethylmyricetin  (cytosol)

2991. MNXR118405_c
   (S)-S-adenosyl-L-methionine + 3',4'-dimethylmyricetin <-> S-adenosyl-L-homocysteine + 3',4',5'-trimethylmyricetin  (cytosol)

2992. MNXR118406_c
   (S)-S-adenosyl-L-methionine + 3',4',5'-trimethylmyricetin <-> H(+) + S-adenosyl-L-homocysteine + 7,3',4',5'-tetramethylmyricetin  (cytosol)

2993. MNXR118407_c
   (S)-S-adenosyl-L-methionine + syringetin <-> S-adenosyl-L-homocysteine + 3',4',5'-trimethylmyricetin  (cytosol)

2994. MNXR118408_c
   (S)-S-adenosyl-L-methionine + 3',4',5'-trimethylmyricetin <-> H(+) + S-adenosyl-L-homocysteine + 3,3',4',5'-tetramethylmyricetin  (cytosol)

2995. MNXR118409_c
   (S)-S-adenosyl-L-methionine + syringetin <-> S-adenosyl-L-homocysteine + 7,3',5'-trimethylmyricetin  (cytosol)

2996. MNXR118410_c
   (S)-S-adenosyl-L-methionine + syringetin <-> S-adenosyl-L-homocysteine + 3,3',5'-trimethylmyricetin  (cytosol)

2997. MNXR118411_c
   (S)-S-adenosyl-L-methionine + 3-O-methylmyricetin <-> H(+) + S-adenosyl-L-homocysteine + 3,7-dimethylmyricetin  (cytosol)

2998. MNXR118412_c
   (S)-S-adenosyl-L-methionine + 3,7-dimethylmyricetin <-> H(+) + S-adenosyl-L-homocysteine + 3,7,3'-trimethylmyricetin  (cytosol)

2999. MNXR118413_c
   (S)-S-adenosyl-L-methionine + 3,7,3'-trimethylmyricetin <-> H(+) + S-adenosyl-L-homocysteine + 3,7,3',5'-tetramethylmyricetin  (cytosol)

3000. MNXR118414_c
   H(+) + combretol + S-adenosyl-L-homocysteine <-> (S)-S-adenosyl-L-methionine + 3,7,3',5'-tetramethylmyricetin  (cytosol)

3001. MNXR118415_c
   (S)-S-adenosyl-L-methionine + 7-O-methylmyricetin <-> H(+) + S-adenosyl-L-homocysteine + 3,7-dimethylmyricetin  (cytosol)